A KEGG organism pathway
Organism: Chlamydia trachomatis L1/1322/p2 (Prokaryotes > Bacteria > Chlamydiota > Chlamydia)
Derived from the reference map by orthology, which does not show that the pathway is active here.

Genes:
L11322_00210: tRNA-Met [K14230]
L11322_00211: tRNA-Met [K14230]
L11322_00336: tRNA-Met [K14230]
L11322_00411: molecular chaperone DnaK [K04043]
L11322_00111: chaperonin GroEL [K04077; EC 5.6.1.7]

The pathway described above: Integrated stress response (ISR) signaling pathway - Chlamydia trachomatis L1/1322/p2
KEGG pathway ctrp04156
Class: Cellular Processes > Cell growth and death
